Xylene degradation in Methylotenera sp. (strain 301)
Subsystem of Path2Models BMID000000141531, a genome-scale metabolic model of Methylotenera sp. (strain 301). It holds 2 reactions and 2 genes.
The model assigns no subsystems; reactions are grouped by the KEGG pathway of their KEGG reaction, so a group may be only a fragment of its pathway. Arrows are two-way because the pipeline did not curate directions.

1. R05247, EC 1.13.11.-, 1.14.12.-
   H(+) + NADH(2-) + dioxygen + p-cumate <-> cis-5,6-dihydroxy-4-isopropylcyclohexa-1,3-dienecarboxylate + NAD(+)  (intracellular)
   Genes: M301_0845
   KEGG R05247

2. 2-Hydroxy-5-methyl-cis,cis-muconate 2-Oxo-5-methyl-cis-muconate isomerase, EC 5.3.2.-
   2-Hydroxy-5-methyl-cis,cis-muconate <-> 5-methyl-2-oxo-3-hexene-1,6-dioate  (intracellular)
   Genes: M301_0709
   KEGG R05389

Genes: M301_0845, M301_0709